nicotine degradation I (pyridine pathway) in an organism or community that the file does not name
Subsystem of output (mishakula-group/BioEMMA_article), a genome-scale metabolic model of an organism or community that the file does not name. It holds 6 reactions and 11 genes.

1. 2-Oxoglutaramate amidohydrolase, EC 3.5.1.3, 3.5.1.111
   H2O + 2-Oxoglutaramate -> NH3 + 2-Oxoglutarate  (cytosol)
   Genes: BJKHBEAE_03795
   KEGG R00269; MetaNetX MNXR105306

2. beta-alanine:2-oxoglutarate aminotransferase, EC 2.6.1.19
   2-Oxoglutarate + beta-Alanine <-> L-Glutamate + 3-Oxopropanoate  (cytosol)
   Genes: BJKHBEAE_00716 or BJKHBEAE_02898
   KEGG R00908; MetaNetX MNXR95862

3. 4-Aminobutanoate:2-oxoglutarate aminotransferase, EC 2.6.1.19
   2-Oxoglutarate + GABA <-> L-Glutamate + 4-Oxobutanoate  (cytosol)
   Genes: BJKHBEAE_00716 or BJKHBEAE_02898
   KEGG R01648; MetaNetX MNXR95186

4. Succinate-semialdehyde:NADP+ oxidoreductase, EC 1.2.1.79
   H2O + NADP + 4-Oxobutanoate -> 2 H+ + NADPH + Succinate  (cytosol)
   Genes: BJKHBEAE_00715 or BJKHBEAE_02900 or BJKHBEAE_02964 or BJKHBEAE_03328 or BJKHBEAE_03393 or BJKHBEAE_03969 or BJKHBEAE_04001 or BJKHBEAE_04169
   KEGG R00714; MetaNetX MNXR104541

5. 2-Oxosuccinamate amidohydrolase, EC 3.5.1.3, 3.5.1.111
   H2O + 2-Oxosuccinamate -> NH3 + Oxaloacetate  (cytosol)
   Genes: BJKHBEAE_03795
   KEGG R00348; MetaNetX MNXR106485

6. Monoamide of a dicarboxylic acid amidohydrolase, EC 3.5.1.3, 3.5.1.111
   H2O + Monoamide of a dicarboxylic acid <-> NH3 + Dicarboxylate  (cytosol)
   Genes: BJKHBEAE_03795

Genes: BJKHBEAE_03795, BJKHBEAE_00715, BJKHBEAE_02900, BJKHBEAE_02964, BJKHBEAE_03328, BJKHBEAE_03393, BJKHBEAE_03969, BJKHBEAE_04001, BJKHBEAE_04169, BJKHBEAE_00716, BJKHBEAE_02898